One subsystem of Bacteria_sp_5 (MetabioinfomicsLab/Sanguineti_2025_code), a genome-scale metabolic model of an organism or community that the file does not name: 4 reactions and 3 genes.

- UDP-glucose <=> UDP-galactose in the cytosol. UDPglucose 4-epimerase (EC 5.1.3.2), encoded by mca_mca_bin_89263_contig_172886_333_1256 or mca_mca_bin_89263_contig_21065_754_2.
- UDP-N-acetylglucosamine <=> UDP-N-acetyl-D-galactosamine in the cytosol. UDP-N-acetyl-D-glucosamine 4-epimerase (EC 5.1.3.2), encoded by mca_mca_bin_89263_contig_172886_333_1256 or mca_mca_bin_89263_contig_21065_754_2.
- dTDPglucose => H2O + dTDP-4-oxo-6-deoxy-D-glucose in the cytosol. dTDPglucose 4,6-hydro-lyase (EC 4.2.1.46), encoded by mca_mca_bin_89263_contig_23776_1531_578.
- dTDPglucose <=> dTDP-galactose in the cytosol. dTDPglucose 4-epimerase (EC 5.1.3.2), encoded by mca_mca_bin_89263_contig_172886_333_1256 or mca_mca_bin_89263_contig_21065_754_2.

Genes: mca_mca_bin_89263_contig_172886_333_1256, mca_mca_bin_89263_contig_21065_754_2, mca_mca_bin_89263_contig_23776_1531_578

Subsystem: seed.pwy193